# Carbon metabolism - Puccinia triticina (wheat leaf rust)
KEGG pathway ptrc01200
Organism: Puccinia triticina (wheat leaf rust) (Eukaryotes > Fungi > Basidiomycetes > Pucciniomycetes)
Projected from a reference pathway through KEGG orthologs, so not all of it need apply to this organism.
Class: Pathway map

Carbon metabolism is the most basic aspect of life. This map presents an overall view of central carbon metabolism, where the number of carbons is shown for each compound denoted by a circle, excluding a cofactor (CoA, CoM, THF, or THMPT) that is replaced by an asterisk. The map contains carbon utilization pathways of glycolysis (map00010), pentose phosphate pathway (map00030), and citrate cycle (map00020), and six known carbon fixation pathways (map00710 and map00720) as well as some pathways of methane metabolism (map00680). The six carbon fixation pathways are: (1) reductive pentose phosphate cycle (Calvin cycle) in plants and cyanobacteria that perform oxygenic photosynthesis, (2) reductive citrate cycle in photosynthetic green sulfur bacteria and some chemolithoautotrophs, (3) 3-hydroxypropionate bi-cycle in photosynthetic green nonsulfur bacteria, two variants of 4-hydroxybutyrate pathways in Crenarchaeota called (4) hydroxypropionate-hydroxybutyrate cycle and (5) dicarboxylate-hydroxybutyrate cycle, and (6) reductive acetyl-CoA pathway in methanogenic bacteria.

Glycolysis (Embden-Meyerhof pathway), glucose => pyruvate (module M00001, complete in this genome):
(1) alpha-D-Glucose => alpha-D-Glucose 6-phosphate. ATP + alpha-D-Glucose <=> ADP + alpha-D-Glucose 6-phosphate (R01786, EC 2.7.1.1). Catalysed by hexokinase: PtA15_18A318, PtA15_5A346.
(2) alpha-D-Glucose 6-phosphate <=> D-Fructose 6-phosphate (R13199, EC 5.3.1.9). Catalysed by glucose-6-phosphate isomerase: PtA15_13A218.
(3) D-Fructose 6-phosphate => D-Fructose 1,6-bisphosphate. ATP + D-Fructose 6-phosphate <=> ADP + D-Fructose 1,6-bisphosphate (R00756, EC 2.7.1.11). Catalysed by 6-phosphofructokinase 1: PtA15_15A22.
(4) D-Fructose 1,6-bisphosphate <=> Glycerone phosphate + D-Glyceraldehyde 3-phosphate (R01068, EC 4.1.2.13). Catalysed by fructose-bisphosphate aldolase, class II: PtA15_18A126, PtA15_7A464.
(5) Glycerone phosphate <=> D-Glyceraldehyde 3-phosphate. D-Glyceraldehyde 3-phosphate <=> Glycerone phosphate (R01015, EC 5.3.1.1). Catalysed by triosephosphate isomerase (TIM): PtA15_1A74.
(6) D-Glyceraldehyde 3-phosphate <=> 3-Phospho-D-glyceroyl phosphate. D-Glyceraldehyde 3-phosphate + Orthophosphate + NAD+ <=> 3-Phospho-D-glyceroyl phosphate + NADH + H+ (R01061, EC 1.2.1.12). Catalysed by glyceraldehyde 3-phosphate dehydrogenase (phosphorylating): PtA15_11A499.
(7) 3-Phospho-D-glyceroyl phosphate <=> 3-Phospho-D-glycerate. ATP + 3-Phospho-D-glycerate <=> ADP + 3-Phospho-D-glyceroyl phosphate (R01512, EC 2.7.2.3). Catalysed by phosphoglycerate kinase: PtA15_4A510, PtA15_6A777.
(8) 3-Phospho-D-glycerate <=> 2-Phospho-D-glycerate. 2-Phospho-D-glycerate <=> 3-Phospho-D-glycerate (R01518, EC 5.4.2.11). Catalysed by 2,3-bisphosphoglycerate-dependent phosphoglycerate mutase: PtA15_15A375; 2,3-bisphosphoglycerate-dependent phosphoglycerate mutase: PtA15_8A10.
(9) 2-Phospho-D-glycerate <=> Phosphoenolpyruvate. 2-Phospho-D-glycerate <=> Phosphoenolpyruvate + H2O (R00658, EC 4.2.1.11). Catalysed by enolase 1/2/3: PtA15_8A535.
(10) Phosphoenolpyruvate => Pyruvate. ATP + Pyruvate <=> ADP + Phosphoenolpyruvate (R00200, EC 2.7.1.40). Catalysed by pyruvate kinase: PtA15_4A377.

Citrate cycle (TCA cycle, Krebs cycle) (module M00009, complete in this genome):
(1) Acetyl-CoA + Oxaloacetate <=> Citrate. Citrate + CoA <=> Acetyl-CoA + H2O + Oxaloacetate (R00351, EC 2.3.3.1). Catalysed by citrate synthase: PtA15_5A735.
(2) Citrate => Isocitrate. Citrate <=> cis-Aconitate + H2O (R01325, EC 4.2.1.3). Catalysed by aconitate hydratase: PtA15_1A737. Then: Isocitrate <=> cis-Aconitate + H2O (R01900, EC 4.2.1.3). Catalysed by aconitate hydratase: PtA15_1A737. Alternatively: Citrate <=> Isocitrate (R01324, EC 4.2.1.3). Catalysed by aconitate hydratase: PtA15_1A737.
(3) Isocitrate => 2-Oxoglutarate. Isocitrate + NADP+ <=> Oxalosuccinate + NADPH + H+ (R01899, EC 1.1.1.42). Catalysed by isocitrate dehydrogenase: PtA15_6A287. Then: Oxalosuccinate <=> 2-Oxoglutarate + CO2 (R00268, EC 1.1.1.42). Catalysed by isocitrate dehydrogenase: PtA15_6A287. Alternatively: Isocitrate + NADP+ <=> 2-Oxoglutarate + CO2 + NADPH + H+ (R00267, EC 1.1.1.42). Catalysed by isocitrate dehydrogenase: PtA15_6A287. Alternatively: Isocitrate + NAD+ <=> 2-Oxoglutarate + CO2 + NADH + H+ (R00709, EC 1.1.1.41). Catalysed by isocitrate dehydrogenase (NAD+): PtA15_4A64, PtA15_4A65.
(4) 2-Oxoglutarate + Enzyme N6-(lipoyl)lysine => [Dihydrolipoyllysine-residue succinyltransferase] S-succinyldihydrolipoyllysine. 2-Oxoglutarate + Thiamin diphosphate <=> 3-Carboxy-1-hydroxypropyl-ThPP + CO2 (R00621, EC 1.2.4.2). Catalysed by 2-oxoglutarate dehydrogenase E1 component: PtA15_12A244, PtA15_2A741. Then: 3-Carboxy-1-hydroxypropyl-ThPP + Enzyme N6-(lipoyl)lysine <=> [Dihydrolipoyllysine-residue succinyltransferase] S-succinyldihydrolipoyllysine + Thiamin diphosphate (R03316, EC 1.2.4.2). Catalysed by 2-oxoglutarate dehydrogenase E1 component: PtA15_12A244, PtA15_2A741. Alternatively: 2-Oxoglutarate + Enzyme N6-(lipoyl)lysine <=> [Dihydrolipoyllysine-residue succinyltransferase] S-succinyldihydrolipoyllysine + CO2 (R01700, EC 1.2.4.2). Catalysed by 2-oxoglutarate dehydrogenase E1 component: PtA15_12A244, PtA15_2A741.
(5) [Dihydrolipoyllysine-residue succinyltransferase] S-succinyldihydrolipoyllysine => Succinyl-CoA + Enzyme N6-(dihydrolipoyl)lysine. Succinyl-CoA + Enzyme N6-(dihydrolipoyl)lysine <=> CoA + [Dihydrolipoyllysine-residue succinyltransferase] S-succinyldihydrolipoyllysine (R02570, EC 2.3.1.61). Catalysed by 2-oxoglutarate dehydrogenase E2 component (dihydrolipoamide succinyltransferase): PtA15_11A354.
(6) Enzyme N6-(dihydrolipoyl)lysine => Enzyme N6-(lipoyl)lysine. Enzyme N6-(dihydrolipoyl)lysine + NAD+ <=> Enzyme N6-(lipoyl)lysine + NADH + H+ (R07618, EC 1.8.1.4). Catalysed by dihydrolipoyl dehydrogenase: PtA15_14A428.
(7) Succinyl-CoA <=> Succinate. GTP + Succinate + CoA <=> GDP + Orthophosphate + Succinyl-CoA (R00432, EC 6.2.1.4). Catalysed by succinyl-CoA synthetase alpha subunit: PtA15_1A334; succinyl-CoA synthetase beta subunit: PtA15_5A533. Alternatively: ITP + Succinate + CoA <=> IDP + Orthophosphate + Succinyl-CoA (R00727, EC 6.2.1.4). Catalysed by succinyl-CoA synthetase alpha subunit: PtA15_1A334; succinyl-CoA synthetase beta subunit: PtA15_5A533.
(8) Succinate <=> Fumarate. Quinone + Succinate <=> Hydroquinone + Fumarate (R02164, EC 1.3.5.1). Catalysed by succinate dehydrogenase (ubiquinone) flavoprotein subunit: PtA15_6A799; succinate dehydrogenase (ubiquinone) iron-sulfur subunit: PtA15_10A430; succinate dehydrogenase (ubiquinone) cytochrome b560 subunit: PtA15_10A173; succinate dehydrogenase (ubiquinone) membrane anchor subunit: PtA15_2A198.
(9) Fumarate <=> (S)-Malate. (S)-Malate <=> Fumarate + H2O (R01082, EC 4.2.1.2). Catalysed by fumarate hydratase, class II: PtA15_2A791, PtA15_3A864.
(10) (S)-Malate <=> Oxaloacetate. (S)-Malate + NAD+ <=> Oxaloacetate + NADH + H+ (R00342, EC 1.1.1.37). Catalysed by malate dehydrogenase: PtA15_11A571, PtA15_9A43.

Malonate semialdehyde pathway, propanoyl-CoA => acetyl-CoA (module M00013, complete in this genome):
(1) Propanoyl-CoA => Propenoyl-CoA. Propanoyl-CoA + Oxygen <=> Propenoyl-CoA + Hydrogen peroxide (R12356, EC 1.3.3.6). Catalysed by acyl-CoA oxidase: PtA15_1A532, PtA15_8A272.
(2) Propenoyl-CoA => 3-Hydroxypropionyl-CoA. 3-Hydroxypropionyl-CoA <=> Propenoyl-CoA + H2O (R03045, EC 4.2.1.17, 4.2.1.-). Catalysed by enoyl-CoA hydratase: PtA15_7A633; multifunctional beta-oxidation protein: PtA15_5A303.
(3) 3-Hydroxypropionyl-CoA => 3-Hydroxypropanoate. 3-Hydroxypropanoate + CoA <=> 3-Hydroxypropionyl-CoA + H2O (R03158, EC 3.1.2.4). Catalysed by 3-hydroxyisobutyryl-CoA hydrolase: PtA15_11A187.
(4) 3-Hydroxypropanoate => 3-Oxopropanoate. 3-Hydroxypropanoate + NAD+ <=> 3-Oxopropanoate + NADH + H+ (R01608, EC 1.1.1.59). Catalysed by 3-hydroxyisobutyrate/3-hydroxypropionate dehydrogenase: PtA15_9A663.
(5) 3-Oxopropanoate => Acetyl-CoA. 3-Oxopropanoate + CoA + NAD+ <=> Acetyl-CoA + CO2 + NADH + H+ (R00705, EC 1.2.1.18, 1.2.1.27). Catalysed by malonate-semialdehyde dehydrogenase (acetylating) / methylmalonate-semialdehyde dehydrogenase: PtA15_3A210. Alternatively: 3-Oxopropanoate + CoA + NADP+ <=> Acetyl-CoA + CO2 + NADPH + H+ (R00706, EC 1.2.1.18). Catalysed by malonate-semialdehyde dehydrogenase (acetylating) / methylmalonate-semialdehyde dehydrogenase: PtA15_3A210.

Pentose phosphate pathway, oxidative phase, glucose-6P => ribulose-5P (module M00006, complete in this genome):
(1) beta-D-Glucose 6-phosphate => D-Glucono-1,5-lactone 6-phosphate. beta-D-Glucose 6-phosphate + NADP+ <=> D-Glucono-1,5-lactone 6-phosphate + NADPH + H+ (R02736, EC 1.1.1.363, 1.1.1.49). Catalysed by glucose-6-phosphate 1-dehydrogenase: PtA15_5A471. Alternatively: beta-D-Glucose 6-phosphate + NAD+ <=> D-Glucono-1,5-lactone 6-phosphate + NADH + H+ (R10907, EC 1.1.1.363). Catalysed by glucose-6-phosphate 1-dehydrogenase: PtA15_5A471.
(2) D-Glucono-1,5-lactone 6-phosphate => 6-Phospho-D-gluconate. D-Glucono-1,5-lactone 6-phosphate + H2O <=> 6-Phospho-D-gluconate (R02035, EC 3.1.1.31). Catalysed by 6-phosphogluconolactonase: PtA15_17A136, PtA15_1A700.
(3) 6-Phospho-D-gluconate => D-Ribulose 5-phosphate. 6-Phospho-D-gluconate + NADP+ <=> D-Ribulose 5-phosphate + CO2 + NADPH + H+ (R01528, EC 1.1.1.44). Catalysed by 6-phosphogluconate dehydrogenase: PtA15_7A692, PtA15_9A595. Alternatively: 6-Phospho-D-gluconate + NAD+ <=> D-Ribulose 5-phosphate + CO2 + NADH + H+ (R10221, EC 1.1.1.343). Catalysed by 6-phosphogluconate dehydrogenase: PtA15_7A692, PtA15_9A595.

Glyoxylate cycle (module M00012, complete in this genome):
(1) Acetyl-CoA + Oxaloacetate <=> Citrate. Reaction R00351 (PtA15_5A735), as in step 1 of module M00009.
(2) Citrate => cis-Aconitate. Reaction R01325 (PtA15_1A737), as in step 2 of module M00009.
(3) cis-Aconitate => Isocitrate. Reaction R01900 (PtA15_1A737), as in step 2 of module M00009.
(4) Isocitrate => Glyoxylate. Isocitrate <=> Succinate + Glyoxylate (R00479, EC 4.1.3.1). Catalysed by isocitrate/methylisocitrate lyase: PtA15_11A360, PtA15_3A447, PtA15_3A618.
(5) Acetyl-CoA + Glyoxylate <=> (S)-Malate. (S)-Malate + CoA <=> Acetyl-CoA + H2O + Glyoxylate (R00472, EC 2.3.3.9). Catalysed by malate synthase: PtA15_16A128.
(6) (S)-Malate <=> Oxaloacetate. Reaction R00342 (PtA15_11A571, PtA15_9A43), as in step 10 of module M00009.

Glycine cleavage system (module M00621, complete in this genome):
(1) Glycine + Lipoylprotein <=> [Protein]-S8-aminomethyldihydrolipoyllysine + CO2 (R03425, EC 1.4.4.2). Catalysed by glycine cleavage system P protein (glycine dehydrogenase): PtA15_10A65.
(2) [Protein]-S8-aminomethyldihydrolipoyllysine + Tetrahydrofolate <=> Dihydrolipoylprotein + 5,10-Methylenetetrahydrofolate + Ammonia (R04125, EC 2.1.2.10). Catalysed by glycine cleavage system T protein (aminomethyltransferase): PtA15_1A44.
(3) Dihydrolipoylprotein => Lipoylprotein. Dihydrolipoylprotein + NAD+ <=> Lipoylprotein + NADH + H+ (R03815, EC 1.8.1.4). Catalysed by dihydrolipoyl dehydrogenase: PtA15_14A428.
(4) From the substrate of step 2: Glycine + Tetrahydrofolate => Ammonia + 5,10-Methylenetetrahydrofolate. Glycine + Tetrahydrofolate + NAD+ <=> 5,10-Methylenetetrahydrofolate + Ammonia + CO2 + NADH + H+ (R01221, EC 1.4.1.27). Catalysed by glycine cleavage system P protein (glycine dehydrogenase): PtA15_10A65; dihydrolipoyl dehydrogenase: PtA15_14A428; glycine cleavage system T protein (aminomethyltransferase): PtA15_1A44; glycine cleavage system H protein: PtA15_7A457.

Pentose phosphate pathway (Pentose phosphate cycle) (module M00004, partly present):
(1) beta-D-Glucose 6-phosphate => D-Glucono-1,5-lactone 6-phosphate. Reaction R02736 (PtA15_5A471), as in step 1 of module M00006. Alternatively: Reaction R10907 (PtA15_5A471), as in step 1 of module M00006.
(2) D-Glucono-1,5-lactone 6-phosphate => 6-Phospho-D-gluconate. Reaction R02035 (PtA15_17A136, PtA15_1A700), as in step 2 of module M00006.
(3) 6-Phospho-D-gluconate => D-Ribulose 5-phosphate. Reaction R01528 (PtA15_7A692, PtA15_9A595), as in step 3 of module M00006. Alternatively: Reaction R10221 (PtA15_7A692, PtA15_9A595), as in step 3 of module M00006.
(4) D-Ribulose 5-phosphate <=> D-Xylulose 5-phosphate (R01529, EC 5.1.3.1). Catalysed by ribulose-phosphate 3-epimerase: PtA15_4A433.
(5) From the product of step 3: D-Ribulose 5-phosphate <=> D-Ribose 5-phosphate. D-Ribose 5-phosphate <=> D-Ribulose 5-phosphate (R01056, EC 5.3.1.6). Catalysed by ribose 5-phosphate isomerase A: PtA15_8A694.
(6) D-Ribose 5-phosphate + D-Xylulose 5-phosphate <=> Sedoheptulose 7-phosphate + D-Glyceraldehyde 3-phosphate. Reaction R01641. No gene is listed for this step.
(7) Sedoheptulose 7-phosphate + D-Glyceraldehyde 3-phosphate <=> D-Erythrose 4-phosphate + D-Fructose 6-phosphate (R08575, EC 2.2.1.2). Catalysed by transaldolase: PtA15_4A353, PtA15_4A355.
(8) D-Erythrose 4-phosphate + D-Xylulose 5-phosphate <=> D-Fructose 6-phosphate + D-Glyceraldehyde 3-phosphate. Reaction R01067. No gene is listed for this step.
(9) D-Fructose 6-phosphate <=> alpha-D-Glucose 6-phosphate. Reaction R13199 (PtA15_13A218), as in step 2 of module M00001.
(10) alpha-D-Glucose 6-phosphate <=> beta-D-Glucose 6-phosphate (R02739, EC 5.3.1.9). Catalysed by glucose-6-phosphate isomerase: PtA15_13A218.

Reductive pentose phosphate cycle (Calvin cycle) (module M00165, partly present):
(1) CO2 + D-Ribulose 1,5-bisphosphate => 3-Phospho-D-glycerate. Reaction R00024. No gene is listed for this step.
(2) 3-Phospho-D-glycerate <=> 3-Phospho-D-glyceroyl phosphate. Reaction R01512 (PtA15_4A510, PtA15_6A777), as in step 7 of module M00001.
(3) 3-Phospho-D-glyceroyl phosphate <=> D-Glyceraldehyde 3-phosphate. Reaction R01061 (PtA15_11A499), as in step 6 of module M00001.
(4) D-Glyceraldehyde 3-phosphate <=> Glycerone phosphate. Reaction R01015 (PtA15_1A74), as in step 5 of module M00001.
(5) D-Glyceraldehyde 3-phosphate + Glycerone phosphate <=> D-Fructose 1,6-bisphosphate. Reaction R01068 (PtA15_18A126, PtA15_7A464), as in step 4 of module M00001.
(6) D-Fructose 1,6-bisphosphate => D-Fructose 6-phosphate. D-Fructose 1,6-bisphosphate + H2O <=> D-Fructose 6-phosphate + Orthophosphate (R00762, EC 3.1.3.11). Catalysed by fructose-1,6-bisphosphatase I: PtA15_11A489.
(7) D-Fructose 6-phosphate + D-Glyceraldehyde 3-phosphate <=> D-Erythrose 4-phosphate + D-Xylulose 5-phosphate. Reaction R01067. No gene is listed for this step.
(8) D-Erythrose 4-phosphate + Glycerone phosphate => Sedoheptulose 1,7-bisphosphate. Sedoheptulose 1,7-bisphosphate <=> Glycerone phosphate + D-Erythrose 4-phosphate (R01829, EC 4.1.2.13). Catalysed by fructose-bisphosphate aldolase, class II: PtA15_18A126, PtA15_7A464.
(9) From the product of step 7: D-Erythrose 4-phosphate + D-Fructose 6-phosphate <=> Sedoheptulose 7-phosphate + D-Glyceraldehyde 3-phosphate. Reaction R08575 (PtA15_4A353, PtA15_4A355), as in step 7 of module M00004.
(10) From the product of step 8: Sedoheptulose 1,7-bisphosphate => Sedoheptulose 7-phosphate. Reaction R01845. No gene is listed for this step.
(11) Sedoheptulose 7-phosphate + D-Glyceraldehyde 3-phosphate <=> D-Ribose 5-phosphate + D-Xylulose 5-phosphate. Reaction R01641. No gene is listed for this step.
(12) D-Ribose 5-phosphate <=> D-Ribulose 5-phosphate. Reaction R01056 (PtA15_8A694), as in step 5 of module M00004.
(13) From the product of step 11: D-Xylulose 5-phosphate <=> D-Ribulose 5-phosphate. Reaction R01529 (PtA15_4A433), as in step 4 of module M00004.
(14) D-Ribulose 5-phosphate => D-Ribulose 1,5-bisphosphate. Reaction R01523. No gene is listed for this step.

Photorespiration (module M00532, partly present):
(1) D-Ribulose 1,5-bisphosphate => 2-Phosphoglycolate + 3-Phospho-D-glycerate. Reaction R03140. No gene is listed for this step.
(2) 2-Phosphoglycolate => Glycolate. Reaction R01334. No gene is listed for this step.
(3) Glycolate + Oxygen => Glyoxylate + Hydrogen peroxide. Reaction R00475. No gene is listed for this step.
(4) Hydrogen peroxide => Oxygen. 2 Hydrogen peroxide <=> Oxygen + 2 H2O (R00009, EC 1.11.1.6). Catalysed by catalase: PtA15_11A310, PtA15_11A322, PtA15_8A550.
(5) From the product of step 3: Glyoxylate + L-Glutamate => 2-Oxoglutarate + Glycine. Glycine + 2-Oxoglutarate <=> Glyoxylate + L-Glutamate (R00372, EC 2.6.1.44). Catalysed by alanine-glyoxylate transaminase / serine-glyoxylate transaminase / serine-pyruvate transaminase: PtA15_10A381.
* Alternative to step 5: Glyoxylate => Glycine. L-Alanine + Glyoxylate <=> Pyruvate + Glycine (R00369, EC 2.6.1.44). Catalysed by alanine-glyoxylate transaminase / serine-glyoxylate transaminase / serine-pyruvate transaminase: PtA15_10A381.
(6) Glycine => L-Serine. 5,10-Methylenetetrahydrofolate + Glycine + H2O <=> Tetrahydrofolate + L-Serine (R00945, EC 2.1.2.1). Catalysed by glycine hydroxymethyltransferase: PtA15_13A166, PtA15_3A581.
(7) L-Serine + Glyoxylate <=> Hydroxypyruvate + Glycine (R00588, EC 2.6.1.45). Catalysed by alanine-glyoxylate transaminase / serine-glyoxylate transaminase / serine-pyruvate transaminase: PtA15_10A381.
(8) Hydroxypyruvate => D-Glycerate. Reaction R01388 or R01392. No gene is listed for this step.
(9) D-Glycerate => 3-Phospho-D-glycerate. ATP + D-Glycerate <=> ADP + 3-Phospho-D-glycerate (R01514, EC 2.7.1.31). Catalysed by D-glycerate 3-kinase: PtA15_18A177.
(10) From the product of step 7: Glycine => Ammonia. Reaction R01221 (PtA15_10A65, PtA15_14A428, PtA15_1A44, PtA15_7A457), as in step 4 of module M00621.

Serine biosynthesis, glycerate-3P => serine (module M00020, partly present):
(1) 3-Phospho-D-glycerate => 3-Phosphonooxypyruvate. 3-Phospho-D-glycerate + NAD+ <=> 3-Phosphonooxypyruvate + NADH + H+ (R01513, EC 1.1.1.95). Catalysed by D-3-phosphoglycerate dehydrogenase / 2-oxoglutarate reductase: PtA15_3A687.
(2) 3-Phosphonooxypyruvate => O-Phospho-L-serine. O-Phospho-L-serine + 2-Oxoglutarate <=> 3-Phosphonooxypyruvate + L-Glutamate (R04173, EC 2.6.1.52). Catalysed by phosphoserine aminotransferase: PtA15_17A358.
(3) O-Phospho-L-serine => L-Serine. Reaction R00582. No gene is listed for this step.

C4-dicarboxylic acid cycle, phosphoenolpyruvate carboxykinase type (module M00170, partly present):
(1) Phosphoenolpyruvate => Oxaloacetate. Reaction R00345. No gene is listed for this step.
(2) Oxaloacetate <=> L-Aspartate. L-Aspartate + 2-Oxoglutarate <=> Oxaloacetate + L-Glutamate (R00355, EC 2.6.1.1). Catalysed by aspartate aminotransferase, cytoplasmic: PtA15_6A364; aspartate aminotransferase, mitochondrial: PtA15_3A190.
(3) L-Aspartate <=> Oxaloacetate. Reaction R00355 (PtA15_6A364, PtA15_3A190), as in step 2 of module M00170.
(4) Oxaloacetate => Phosphoenolpyruvate. ATP + Oxaloacetate <=> ADP + Phosphoenolpyruvate + CO2 (R00341, EC 4.1.1.49). Catalysed by phosphoenolpyruvate carboxykinase (ATP): PtA15_12A384, PtA15_9A329.

Further reactions:
* Crotonoyl-CoA <=> (S)-3-Hydroxybutanoyl-CoA. (S)-3-Hydroxybutanoyl-CoA <=> Crotonoyl-CoA + H2O (R03026, EC 4.2.1.17). Catalysed by enoyl-CoA hydratase: PtA15_7A633.
* Acetoacetyl-CoA <=> Acetyl-CoA. 2 Acetyl-CoA <=> CoA + Acetoacetyl-CoA (R00238, EC 2.3.1.9). Catalysed by acetyl-CoA C-acetyltransferase: PtA15_18A17, PtA15_6A290, PtA15_9A12.
* Pyruvate => Oxaloacetate. ATP + Pyruvate + HCO3- <=> ADP + Orthophosphate + Oxaloacetate (R00344, EC 6.4.1.1). Catalysed by pyruvate carboxylase: PtA15_6A346, PtA15_6A833.
* Pyruvate <=> L-Alanine. L-Alanine + 2-Oxoglutarate <=> Pyruvate + L-Glutamate (R00258, EC 2.6.1.2). Catalysed by alanine transaminase: PtA15_13A272.
* Acetate => Acetyl-CoA. ATP + Acetate + CoA <=> AMP + Diphosphate + Acetyl-CoA (R00235, EC 6.2.1.1). Catalysed by acetyl-CoA synthetase: PtA15_17A305.
* Glycerone => Glycerone phosphate. ATP + Glycerone <=> ADP + Glycerone phosphate (R01011, EC 2.7.1.29). Catalysed by triose/dihydroxyacetone kinase / FAD-AMP lyase (cyclizing): PtA15_4A867.
* (S)-Malate <=> Pyruvate + CO2. (S)-Malate + NADP+ <=> Pyruvate + CO2 + NADPH + H+ (R00216, EC 1.1.1.40). Catalysed by malate dehydrogenase (oxaloacetate-decarboxylating)(NADP+): PtA15_1A160.
* O-Acetyl-L-serine + Hydrogen sulfide => L-Cysteine. O-Acetyl-L-serine + Hydrogen sulfide <=> L-Cysteine + Acetate (R00897, EC 2.5.1.47). Catalysed by cysteine synthase: PtA15_12A293, PtA15_12A297, PtA15_13A219.
* D-Ribose 5-phosphate <=> 5-Phospho-alpha-D-ribose 1-diphosphate. ATP + D-Ribose 5-phosphate <=> AMP + 5-Phospho-alpha-D-ribose 1-diphosphate (R01049, EC 2.7.6.1). Catalysed by ribose-phosphate pyrophosphokinase: PtA15_11A467, PtA15_12A332, PtA15_16A75.
* 2-Methylcitrate => (Z)-But-2-ene-1,2,3-tricarboxylate. 2-Methylcitrate <=> (Z)-But-2-ene-1,2,3-tricarboxylate + H2O (R04424, EC 4.2.1.79). Catalysed by 2-methylcitrate dehydratase: PtA15_12A456.
* Pyruvate => Acetyl-CoA. Pyruvate + CoA + NAD+ <=> Acetyl-CoA + CO2 + NADH + H+ (R00209, EC 1.2.1.104). Catalysed by pyruvate dehydrogenase E1 component subunit alpha: PtA15_16A380; pyruvate dehydrogenase E1 component subunit beta: PtA15_4A3; dihydrolipoyl dehydrogenase: PtA15_14A428; pyruvate dehydrogenase E2 component (dihydrolipoyllysine-residue acetyltransferase): PtA15_3A156.
* Butanoyl-CoA => Crotonoyl-CoA. Butanoyl-CoA + FAD <=> FADH2 + Crotonoyl-CoA (R01175, EC 1.3.3.6). Catalysed by acyl-CoA oxidase: PtA15_1A532, PtA15_8A272.
* (S)-3-Hydroxybutanoyl-CoA <=> Acetoacetyl-CoA. (S)-3-Hydroxybutanoyl-CoA + NADP+ <=> Acetoacetyl-CoA + NADPH + H+ (R01976, EC 1.1.1.157). Catalysed by 3-hydroxybutyryl-CoA dehydrogenase: PtA15_5A693.
* 2-Oxoglutarate => Succinyl-CoA. 2-Oxoglutarate + CoA + NAD+ <=> Succinyl-CoA + CO2 + NADH + H+ (R08549, EC 1.2.1.105). Catalysed by 2-oxoglutarate dehydrogenase E1 component: PtA15_12A244, PtA15_2A741; dihydrolipoyl dehydrogenase: PtA15_14A428; 2-oxoglutarate dehydrogenase E2 component (dihydrolipoamide succinyltransferase): PtA15_11A354.
* alpha-D-Glucose 6-phosphate <=> beta-D-Fructose 6-phosphate (R02740, EC 5.3.1.9). Catalysed by glucose-6-phosphate isomerase: PtA15_13A218.
* L-Serine => Ammonia + Pyruvate. L-Serine <=> Pyruvate + Ammonia (R00220, EC 4.3.1.19). Catalysed by threonine dehydratase: PtA15_7A13.
* Formaldehyde => Formate. S-(Hydroxymethyl)glutathione + NAD+ <=> S-Formylglutathione + NADH + H+ (R06983, EC 1.1.1.284). Catalysed by S-(hydroxymethyl)glutathione dehydrogenase / alcohol dehydrogenase: PtA15_15A77.

Modules complete in this genome:
* Citrate cycle, first carbon oxidation, oxaloacetate => 2-oxoglutarate (M00010)
* Citrate cycle, second carbon oxidation, 2-oxoglutarate => oxaloacetate (M00011)
* Glyoxylate cycle (M00012)
* Glycolysis, core module involving three-carbon compounds (M00002)
* PRPP biosynthesis, ribose-5P => PRPP (M00005)
* Pentose phosphate pathway, oxidative phase, glucose-6P => ribulose-5P (M00006)
* Glycolysis (Embden-Meyerhof pathway), glucose => pyruvate (M00001)
* Citrate cycle (TCA cycle, Krebs cycle) (M00009)
* Malonate semialdehyde pathway, propanoyl-CoA => acetyl-CoA (M00013)
* Glycine cleavage system (M00621)
* Pyruvate oxidation, pyruvate => acetyl-CoA (M00307)
